Cardiolipin Biosynthesis CL(18:0/18:0/18:3(6Z,9Z,12Z)/20:5(5Z,8Z,11Z,14Z,17Z)) (SMP0084425, PW085443)

Organism: Caenorhabditis elegans
Category: Metabolite Pathway / Metabolic

Reactions and transport
1. NADH + Dihydroxyacetone phosphate + Hydrogen Ion => NAD + Glycerol 3-phosphate; enzyme: Glycerol-3-phosphate dehydrogenase [NAD(+)], cytoplasmic (gpdh-2)
2. Stearoyl-CoA + Glycerol 3-phosphate => Coenzyme A + LPA(18:0/0:0); enzyme: Probable glycerol-3-phosphate acyltransferase, mitochondrial (acl-6)
3. Stearoyl-CoA + LPA(18:0/0:0) => Coenzyme A + PA(18:0/18:0); enzyme: Putative 1-acyl-sn-glycerol-3-phosphate acyltransferase acl-1 (acl-1)
4. Transport: PA(18:0/18:0) [Mitochondrial Outer Membrane] => PA(18:0/18:0) [Mitochondrial Inner Membrane]
5. Cytidine triphosphate + PA(18:0/18:0) => Pyrophosphate + CDP-DG(18:0/18:0); enzyme: Phosphatidate cytidylyltransferase (cdgs-1); EC 2.7.7.41
6. CDP-DG(18:0/18:0) + Glycerol 3-phosphate => Cytidine monophosphate + PGP(18:0/18:0); enzyme: CDP-diacylglycerol--glycerol-3-phosphate 3-phosphatidyltransferase (pgs-1); EC 2.7.8.5
7. Water + PGP(18:0/18:0) => PG(18:0/18:0) + Phosphate; enzyme: Uncharacterized protein (F13D11.3)
8. PG(18:0/18:0) + CDP-DG(18:3(6Z,9Z,12Z)/20:5(5Z,8Z,11Z,14Z,17Z)) => Cytidine monophosphate + CL(18:0/18:0/18:3(6Z,9Z,12Z)/20:5(5Z,8Z,11Z,14Z,17Z)); enzyme: Probable cardiolipin synthase (CMP-forming) (crls-1)

Linked pathways
Glycolysis via Dihydroxyacetone phosphate

Proteins
Probable glycerol-3-phosphate dehydrogenase 2 (gpdh-2, P34517); Probable cardiolipin synthase (CMP-forming) (crls-1, O01916); Uncharacterized protein (F13D11.3, Q19388); CDP-diacylglycerol--glycerol-3-phosphate 3-phosphatidyltransferase (pgs-1, Q9BL79); Phosphatidate cytidylyltransferase (cdgs-1, P53439); Putative 1-acyl-sn-glycerol-3-phosphate acyltransferase acl-1 (acl-1, Q93841); Probable glycerol-3-phosphate acyltransferase, mitochondrial (acl-6, Q22949)

Metabolites
CDP-DG(18:0/18:0); CDP-DG(18:3(6Z,9Z,12Z)/20:5(5Z,8Z,11Z,14Z,17Z)); CL(18:0/18:0/18:3(6Z,9Z,12Z)/20:5(5Z,8Z,11Z,14Z,17Z)); Coenzyme A; Cytidine monophosphate; Cytidine triphosphate; Dihydroxyacetone phosphate; Glycerol 3-phosphate; Hydrogen Ion; LPA(18:0/0:0); NAD; NADH; PA(18:0/18:0); PG(18:0/18:0); PGP(18:0/18:0); Phosphate; Pyrophosphate; Stearoyl-CoA; Water

Description
Cardiolipin (CL) is an important component of the inner mitochondrial membrane where it constitutes about 20% of the total lipid composition. It is essential for the optimal function of numerous enzymes that are involved in mitochondrial energy metabolism (Wikipedia). Cardiolipin biosynthesis occurs mainly in the mitochondria, but there also exists an alternative synthesis route for CDP-diacylglycerol that takes place in the endoplasmic reticulum. This second route may supplement this pathway. All membrane-localized enzymes are coloured dark green in the image. First, dihydroxyacetone phosphate (or glycerone phosphate) from glycolysis is used by the cytosolic enzyme glycerol-3-phosphate dehydrogenase [NAD(+)] to synthesize sn-glycerol 3-phosphate. Second, the mitochondrial outer membrane enzyme glycerol-3-phosphate acyltransferase esterifies an acyl-group to the sn-1 position of sn-glycerol 3-phosphate to form 1-acyl-sn-glycerol 3-phosphate (lysophosphatidic acid or LPA). Third, the enzyme 1-acyl-sn-glycerol-3-phosphate acyltransferase converts LPA into phosphatidic acid (PA or 1,2-diacyl-sn-glycerol 3-phosphate) by esterifying an acyl-group to the sn-2 position of the glycerol backbone. PA is then transferred to the inner mitochondrial membrane to continue cardiolipin synthesis. Fourth, magnesium-dependent phosphatidate cytidylyltransferase catalyzes the conversion of PA into CDP-diacylglycerol. Fifth, CDP-diacylglycerol--glycerol-3-phosphate 3-phosphatidyltransferase synthesizes phosphatidylglycerophosphate (PGP). Sixth, phosphatidylglycerophosphatase and protein-tyrosine phosphatase dephosphorylates PGP to form phosphatidylglycerol (PG). Last, cardiolipin synthase catalyzes the synthesis of cardiolipin by transferring a phosphatidyl group from a second CDP-diacylglycerol to PG.

References
PMID 22409430, PMID 28978773, PMID 26121959, PMID 7906398, PMID 9851916, PMID 24449268